chlorosalicylate degradation in an organism or community that the file does not name
Subsystem of Rectum.out.p_ctg.gfa.seq.fa.len.linear.fa.bin.1402 (ParkinsonLab/ChickenGIT_modeling), a genome-scale metabolic model of an organism or community that the file does not name. It holds 3 reactions and 1 gene.

1. 3-oxoadipate:NAD+ oxidoreductase (rxn02141_c0), EC 1.3.1.32
   H+ + NADH + Maleylacetate -> NAD + 3-Oxoadipate  (cytosol)
   Genes: Rectum_out_p_ctg_gfa_seq_fa_len_linear_f_113612_115018

2. 3-oxoadipate:NADP+ oxidoreductase (rxn02142_c0), EC 1.3.1.32
   H+ + NADPH + Maleylacetate -> NADP + 3-Oxoadipate  (cytosol)
   Genes: Rectum_out_p_ctg_gfa_seq_fa_len_linear_f_113612_115018

3. maleylacetate reductase (rxn16086_c0), EC 1.3.1.32
   H+ + NADH + 5-Methylmaleylacetate -> NAD + 2-Methyl-3-oxoadipate  (cytosol)
   Genes: Rectum_out_p_ctg_gfa_seq_fa_len_linear_f_113612_115018